Methylglyoxal Metabolism in Bifidobacterium dentium JCM 1195 DSM 20436
Subsystem of EMBL GEMs Bifidobacterium dentium JCM 1195 DSM 20436, a genome-scale metabolic model of Bifidobacterium dentium JCM 1195 DSM 20436. It holds 4 reactions and 5 genes.
The model file names no subsystems; reactions are grouped by the subsystem or pathway that their identifiers have in BiGG, VMH, KEGG or MetaCyc, so a group may be only a fragment of its pathway.

- Dihydroxyacetone phosphate -> Methylglyoxal + Phosphate in the cytosol. Methylglyoxal synthase (EC 4.2.3.3), encoded by WP_003837285.1 (can also be spontaneous).
- H+ + Methylglyoxal + NADPH -> Acetol + NADP+ in the cytosol. Aldose reductase (methylglyoxal) (EC 1.1.1.-), encoded by BBDE_RS09120 or BBDE_RS01580.
- H+ + Methylglyoxal + NADH -> D-Lactaldehyde + NAD+ in the cytosol. D-Lactaldehyde:NAD+ 1-oxidoreductase (EC 1.1.1.79), encoded by BBDE_RS03445.
- H+ + D-Lactaldehyde + NADH <-> (R)-Propane-1,2-diol + NAD+ in the cytosol. Lacaldehyde reductase (R-propane-1,2-diol forming) (EC 1.1.1.77), encoded by fucO.